C5-Branched dibasic acid metabolism - Bifidobacterium animalis subsp. lactis V9
KEGG pathway blv00660
Organism: Bifidobacterium animalis subsp. lactis V9 (Prokaryotes > Bacteria > Actinomycetota > Bifidobacterium)
Genes are placed on KEGG's reference pathway by orthology. The organism may not use every step.
Class: Metabolism > Carbohydrate metabolism

Isoleucine biosynthesis, pyruvate => 2-oxobutanoate (module M00535, partly present)
Step 1: Pyruvate => (R)-2-Methylmalate. Reaction R07399. No gene is listed for this step.
Step 2: (R)-2-Methylmalate <=> 2-Methylmaleate. (R)-2-Methylmalate <=> 2-Methylmaleate + H2O (R03896, EC 4.2.1.35). Catalysed by 3-isopropylmalate/(R)-2-methylmalate dehydratase large subunit: BalV_0234; 3-isopropylmalate/(R)-2-methylmalate dehydratase small subunit: BalV_0235.
Step 3: 2-Methylmaleate <=> D-erythro-3-Methylmalate. 2-Methylmaleate + H2O <=> D-erythro-3-Methylmalate (R03898, EC 4.2.1.35). Catalysed by 3-isopropylmalate/(R)-2-methylmalate dehydratase large subunit: BalV_0234; 3-isopropylmalate/(R)-2-methylmalate dehydratase small subunit: BalV_0235.
Step 4: D-erythro-3-Methylmalate <=> 2-Oxobutanoate. 2-Oxobutanoate + CO2 + NADH + H+ <=> D-erythro-3-Methylmalate + NAD+ (R00994, EC 1.1.1.85). Catalysed by 3-isopropylmalate dehydrogenase: BalV_1319.

Further reactions
Pyruvate => (S)-2-Acetolactate. (S)-2-Acetolactate + CO2 <=> 2 Pyruvate (R00226, EC 2.2.1.6). Catalysed by acetolactate synthase I/II/III large subunit: BalV_0269; acetolactate synthase I/III small subunit: ilvH (BalV_0268).
Itaconate <=> Itaconyl-CoA. ATP + Itaconate + CoA <=> ADP + Orthophosphate + Itaconyl-CoA (R02404, EC 6.2.1.5). Catalysed by succinyl-CoA synthetase alpha subunit: BalV_0787; succinyl-CoA synthetase beta subunit: BalV_0788.
